# Photosynthesis - Synechococcus sp. CC9902
KEGG pathway sye00195
Organism: Synechococcus sp. CC9902 (Prokaryotes > Bacteria > Cyanobacteriota > Synechococcus)
Genes are placed on KEGG's reference pathway by orthology. The organism may not use every step.
Class: Metabolism > Energy metabolism

[Reactions]
- Plastoquinol + Oxidized plastocyanin => Plastoquinone + Reduced plastocyanin. Plastoquinol + 2 Oxidized plastocyanin + 2 H+ <=> Plastoquinone + 2 Reduced plastocyanin + 4 H+ (R03817, EC 7.1.1.6). Catalysed by cytochrome b6-f complex iron-sulfur subunit: Syncc9902_1734.
- Plastoquinone + H2O => Plastoquinol + Oxygen. 2 H2O + 2 Plastoquinone + 4 hn <=> Oxygen + 2 Plastoquinol (R09503, EC 1.10.3.9). Catalysed by photosystem II P680 reaction center D1 protein: Syncc9902_2036, Syncc9902_0943, Syncc9902_1814, Syncc9902_1817; photosystem II P680 reaction center D2 protein: Syncc9902_0317, Syncc9902_0668.
- Reduced plastocyanin + Oxidized ferredoxin => Oxidized plastocyanin + Reduced ferredoxin. Reduced plastocyanin + Oxidized ferredoxin + hn <=> Oxidized plastocyanin + Reduced ferredoxin (R09542, EC 1.97.1.12). Catalysed by photosystem I P700 chlorophyll a apoprotein A1: Syncc9902_1995; photosystem I P700 chlorophyll a apoprotein A2: Syncc9902_1994; photosystem I iron-sulfur center: Syncc9902_0171.

[Other genes on the map]
- Syncc9902_1864: photosystem II chlorophyll-binding protein CP47 [K02704]
- Syncc9902_0667: Photosynthetic II protein PsbC [K02705]
- Syncc9902_0227: Cytochrome b559, alpha subunit [K02707]
- Syncc9902_0226: Cytochrome b559, beta subunit [K02708]
- Syncc9902_2081: photosystem II 10 kDa phosphoprotein (PsbH) [K02709]
- Syncc9902_2084: photosystem II reaction center I protein (PsbI) [K02710]
- Syncc9902_0224: putative photosystem II reaction center J protein [K02711]
- Syncc9902_0266: hypothetical protein [K02712]
- Syncc9902_0225: photosystem II reaction center L protein (psII 5 Kd protein) [K02713]
- Syncc9902_1862: possible photosystem II reaction center M protein [K02714]
- Syncc9902_2045: photosystem II manganese-stabilizing polypeptide [K02716]
- Syncc9902_1400: putative photosystem II oxygen-evolving complex 23K protein PsbP [K02717]
- Syncc9902_1865: photosystem II reaction center T protein [K02718]
- Syncc9902_0356: photosystem II extrinsic protein (psbU) [K02719]
- Syncc9902_0531: cytochrome c-550 [K02720]
- Syncc9902_0419: photosystem II PsbX protein [K02722]
- Syncc9902_1426: hypothetical protein [K02723]
- Syncc9902_1004: hypothetical protein [K02723]
- Syncc9902_0082: possible photosystem II protein PsbZ (ycf9) [K02724]
- Syncc9902_1666: possible photosystem II Psb27 protein [K08902]
- Syncc9902_1273: putative photosystem II reaction center Psb28 protein [K08903]
- Syncc9902_1930: photosystem I reaction center subunit II (PsaD) [K02692]
- Syncc9902_1441: photosystem I subunit IV psaE [K02693]
- Syncc9902_1842: photosystem I subunit IV (PsaE) [K02693]
- Syncc9902_1728: photosystem I reaction center subunit III [K02694]
- Syncc9902_1991: photosystem I subunit VIII (PsaI) [K02696]
- Syncc9902_1729: photosystem I reaction centre subunit IX (PsaJ) [K02697]
- Syncc9902_1071: possible photosystem I reaction center subunit X [K02698]
- Syncc9902_1992: putative photosystem I reaction center subunit XI (PsaL) [K02699]
- Syncc9902_1625: photosystem I reaction centre subunit XII [K02700]
- Syncc9902_1735: apocytochrome f [K02634]
- Syncc9902_1849: apocytochrome b6 [K02635]
- Syncc9902_1848: cytochrome b6-f complex subunit 4 [K02637]
- Syncc9902_0674: hypothetical protein [K02643]
- Syncc9902_1056: hypothetical protein [K03689]
- Syncc9902_0916: type I copper blue protein: plastocyanin [K02638]
- Syncc9902_1008: Ferredoxin (2Fe-2S) [K02639]
- Syncc9902_1087: ferredoxin [K02639]
- Syncc9902_0529: Ferredoxin (2Fe-2S) [K02639]
- Syncc9902_0491: Ferredoxin (2Fe-2S) [K02639]
- Syncc9902_0999: Ferredoxin (2Fe-2S) [K02639]
- Syncc9902_0749: ferredoxin--NADP reductase (FNR) [K02641; EC 1.18.1.2]
- Syncc9902_0915: possible cytochrome c6 [K08906]
- Syncc9902_0899: cytochrome c6 (soluble cytochrome f) (cytochrome c553) [K08906]
- Syncc9902_0503: H+-transporting two-sector ATPase, delta/epsilon subunit [K02114]
- Syncc9902_0504: ATP synthase F1, beta subunit [K02112; EC 7.1.2.2, 7.2.2.1]
- Syncc9902_0489: H+-transporting two-sector ATPase, gamma subunit [K02115]
- Syncc9902_0488: ATP synthase F1, alpha subunit [K02111; EC 7.1.2.2, 7.2.2.1]
- Syncc9902_0487: H+-transporting two-sector ATPase, delta (OSCP) subunit [K02113]
- Syncc9902_0486: putative ATP synthase B chain [K02109]
- Syncc9902_0485: putative ATP synthase subunit B' [K02109]
- Syncc9902_0484: ATP synthase F0, C subunit [K02110]
- Syncc9902_0483: H+-transporting two-sector ATPase, A subunit [K02108]

[Modules complete in this genome]
- F-type ATPase, prokaryotes and chloroplasts (M00157)
- Photosystem II (M00161)
- Photosystem I (M00163)
